iRC1080-Chapman2 (AaronGao95/MNA): Starch and sucrose metabolism
Organism: an organism or community that the file does not name
15 reactions and 16 genes.

1. ATP:D-fructose 6-phosphotransferase, chloroplast, EC 2.7.1.1, 2.7.1.4
   ATP + beta-D-fructose → ADP + beta-D-Fructose 6-phosphate + H+  (chloroplast)
   Genes: CRv4_Au5.s1.g1623.t1 or CRv4_Au5.s13.g4299.t1 or CRv4_Au5.s2.g9153.t1

2. UDPglucose:D-glucose-6-phosphate 1-alpha-D-glucosyltransferase, nucleus, EC 2.4.1.15
   alpha-D-glucose 6 phosphate + UDP-glucose → H+ + alpha,alpha'-Trehalose 6-phosphate + UDP  (nucleus)
   Genes: CRv4_Au5.s13.g5046.t1 or CRv4_Au5.s16.g6776.t1

3. UTP---glucose-1-phosphate uridylyltransferase
   D-Glucose 1-phosphate + H+ + UTP → Diphosphate + UDP-glucose  (cytosol)
   Genes: CRv4_Au5.s4.g11868.t1

4. UDP-glucose:D-fructose-6-phosphate 2-alpha-D-glucosyltransferase, EC 2.4.1.14
   beta-D-Fructose 6-phosphate + UDP-glucose → H+ + sucrose-6-phosphate + UDP  (cytosol)
   Genes: CRv4_Au5.s12.g3546.t1

5. beta-fructofuranosidase, EC 3.2.1.26
   H2O + sucrose-6-phosphate → beta-D-fructose + alpha-D-glucose 6 phosphate  (cytosol)
   Genes: CRv4_Au5.s12.g2840.t1

6. ATP:D-fructose 6-phosphotransferase, EC 2.7.1.1, 2.7.1.4
   ATP + beta-D-fructose → ADP + beta-D-Fructose 6-phosphate + H+  (cytosol)
   Genes: CRv4_Au5.s1.g1623.t1 or CRv4_Au5.s13.g4299.t1 or CRv4_Au5.s2.g9153.t1

7. UDPglucose:D-glucose-6-phosphate 1-alpha-D-glucosyltransferase, EC 2.4.1.15
   alpha-D-glucose 6 phosphate + UDP-glucose → H+ + alpha,alpha'-Trehalose 6-phosphate + UDP  (cytosol)
   Genes: CRv4_Au5.s13.g5046.t1 or CRv4_Au5.s16.g6776.t1

8. trehalose-phosphatase
   H2O + alpha,alpha'-Trehalose 6-phosphate → Phosphate + Trehalose  (cytosol)
   Genes: CRv4_Au5.s12.g3028.t1 or CRv4_Au5.s13.g5046.t1

9. alpha,alpha-trehalase (glc-A), EC 3.2.1.20, 3.2.1.28
   H2O + Trehalose → 2 alpha-D-glucose  (cytosol)
   Genes: CRv4_Au5.s3.g11055.t1

10. alpha,alpha-trehalase (glc-B), EC 3.2.1.28
   H2O + Trehalose → 2 beta-D-glucose  (cytosol)
   Genes: CRv4_Au5.s3.g11055.t1

11. sucrose-phosphate phosphatase, EC 3.1.3.24
   H2O + sucrose-6-phosphate → Phosphate + Sucrose  (cytosol)
   Genes: CRv4_Au5.s6.g13068.t1

12. sucrose alpha-glucohydrolase, EC 3.2.1.20, 3.2.1.26, 3.2.1.48
   H2O + Sucrose → beta-D-fructose + alpha-D-glucose  (cytosol)
   Genes: CRv4_Au5.s12.g2840.t1 or CRv4_Au5.s3.g11038.t1 or CRv4_Au5.s9.g15783.t1

13. UDP-glucose 6-dehydrogenase
   H2O + 2 NAD+ + UDP-glucose → 3 H+ + 2 NADH + UDP-D-glucuronate  (cytosol)
   Genes: CRv4_Au5.s7.g14575.t1

14. UDP-glucuronate decarboxylase
   H+ + UDP-D-glucuronate → CO2 + UDP-D-xylose  (cytosol)
   Genes: CRv4_Au5.s3.g10538.t1

15. UDP-glucuronate 4-epimerase, EC 5.1.3.6
   UDP-D-glucuronate ⇌ UDP-D-galacturonate  (cytosol)
   Genes: CRv4_Au5.s13.g4975.t1

Genes: CRv4_Au5.s3.g11055.t1, CRv4_Au5.s1.g1623.t1, CRv4_Au5.s13.g4299.t1, CRv4_Au5.s2.g9153.t1, CRv4_Au5.s12.g2840.t1, CRv4_Au5.s3.g11038.t1, CRv4_Au5.s9.g15783.t1, CRv4_Au5.s6.g13068.t1, CRv4_Au5.s12.g3028.t1, CRv4_Au5.s13.g5046.t1, CRv4_Au5.s12.g3546.t1, CRv4_Au5.s16.g6776.t1, CRv4_Au5.s3.g10538.t1, CRv4_Au5.s7.g14575.t1, CRv4_Au5.s13.g4975.t1, CRv4_Au5.s4.g11868.t1